Glycerophospholipid metabolism - Janthinobacterium sp. LM6
KEGG pathway jal00564
Organism: Janthinobacterium sp. LM6 (Prokaryotes > Bacteria > Betaproteobacteria > Janthinobacterium)
Genes are placed on KEGG's reference pathway by orthology. The organism may not use every step.
Class: Metabolism > Lipid metabolism

## Phosphatidylethanolamine (PE) biosynthesis, PA => PS => PE (module M00093, complete in this genome)
Step 1: Phosphatidate => CDP-diacylglycerol. CTP + Phosphatidate <=> Diphosphate + CDP-diacylglycerol (R01799, EC 2.7.7.41). Catalysed by phosphatidate cytidylyltransferase: BZG29_13175.
Step 2: CDP-diacylglycerol => Phosphatidylserine. CDP-diacylglycerol + L-Serine <=> CMP + Phosphatidylserine (R01800, EC 2.7.8.8). Catalysed by CDP-diacylglycerol---serine O-phosphatidyltransferase: BZG29_27580, BZG29_20785.
Step 3: Phosphatidylserine => Phosphatidylethanolamine. Phosphatidylserine <=> Phosphatidylethanolamine + CO2 (R02055, EC 4.1.1.65). Catalysed by phosphatidylserine decarboxylase: BZG29_12950.

## Further reactions
- 1,2-Diacyl-sn-glycerol => Phosphatidate. ATP + 1,2-Diacyl-sn-glycerol <=> ADP + Phosphatidate (R02240, EC 2.7.1.107). Catalysed by diacylglycerol kinase (ATP): BZG29_23355.
- Phosphatidylcholine => Choline phosphate + 1,2-Diacyl-sn-glycerol. Phosphatidylcholine + H2O <=> 1,2-Diacyl-sn-glycerol + Choline phosphate (R01312, EC 3.1.4.3). Catalysed by phospholipase C: BZG29_07320.
- Phosphatidylcholine => 1-Acyl-sn-glycero-3-phosphocholine. Phosphatidylcholine + H2O <=> 1-Acyl-sn-glycero-3-phosphocholine + Fatty acid (R01315, EC 3.1.1.4). Catalysed by phospholipase A1/A2: BZG29_15785.
- Phosphatidylcholine => 2-Acyl-sn-glycero-3-phosphocholine. Phosphatidylcholine + H2O <=> 2-Acyl-sn-glycero-3-phosphocholine + Fatty acid (R01316, EC 3.1.1.32). Catalysed by phospholipase A1/A2: BZG29_15785.
- sn-Glycero-3-phosphocholine => sn-Glycerol 3-phosphate + Choline. sn-Glycero-3-phosphocholine + H2O <=> Choline + sn-Glycerol 3-phosphate (R01030, EC 3.1.4.46). Catalysed by glycerophosphoryl diester phosphodiesterase: BZG29_02345, BZG29_22300, BZG29_07125.
- sn-Glycerol 3-phosphate <=> Glycerone phosphate. sn-Glycerol 3-phosphate + NAD+ <=> Glycerone phosphate + NADH + H+ (R00842, EC 1.1.1.94). Catalysed by glycerol-3-phosphate dehydrogenase (NAD(P)+): BZG29_02595.
- 1-Acyl-sn-glycerol 3-phosphate => Phosphatidate. Phosphatidate + CoA <=> 1-Acyl-sn-glycerol 3-phosphate + Acyl-CoA (R02241, EC 2.3.1.51). Catalysed by 1-acyl-sn-glycerol-3-phosphate acyltransferase: BZG29_24920, BZG29_24985.
- sn-Glycerol 3-phosphate <=> Glycerone phosphate. sn-Glycerol 3-phosphate + NADP+ <=> Glycerone phosphate + NADPH + H+ (R00844, EC 1.1.1.94). Catalysed by glycerol-3-phosphate dehydrogenase (NAD(P)+): BZG29_02595.
- sn-Glycerol 3-phosphate <=> Glycerone phosphate. sn-Glycerol 3-phosphate + FAD <=> Glycerone phosphate + FADH2 (R00848, EC 1.1.5.3). Catalysed by glycerol-3-phosphate dehydrogenase: BZG29_19395, BZG29_10260, BZG29_18260.
- sn-Glycerol 3-phosphate => 1-Acyl-sn-glycerol 3-phosphate. Acyl phosphate + sn-Glycerol 3-phosphate <=> 1-Acyl-sn-glycerol 3-phosphate + Orthophosphate (R12241, EC 2.3.1.275). Catalysed by acyl phosphate:glycerol-3-phosphate acyltransferase: BZG29_24510.
- Phosphatidylserine => 2-Acyl-sn-glycero-3-phosphoserine. Phosphatidylserine + H2O <=> 2-Acyl-sn-glycero-3-phosphoserine + Fatty acid (R04034, EC 3.1.1.32). Catalysed by phospholipase A1/A2: BZG29_15785.
- Phosphatidylethanolamine => Ethanolamine phosphate + 1,2-Diacyl-sn-glycerol. Phosphatidylethanolamine + H2O <=> 1,2-Diacyl-sn-glycerol + Ethanolamine phosphate (R02052, EC 3.1.4.3). Catalysed by phospholipase C: BZG29_07320.
- Ethanolamine <=> Acetaldehyde. Ethanolamine <=> Acetaldehyde + Ammonia (R00749, EC 4.3.1.7). Catalysed by ethanolamine ammonia-lyase large subunit: BZG29_24420; ethanolamine ammonia-lyase small subunit: BZG29_24415.
- Phosphatidylethanolamine => 1-Acyl-sn-glycero-3-phosphoethanolamine. Phosphatidylethanolamine + H2O <=> 1-Acyl-sn-glycero-3-phosphoethanolamine + Fatty acid (R02053, EC 3.1.1.4). Catalysed by phospholipase A1/A2: BZG29_15785.
- sn-Glycero-3-phosphoethanolamine => Ethanolamine + sn-Glycerol 3-phosphate. sn-Glycero-3-phosphoethanolamine + H2O <=> Ethanolamine + sn-Glycerol 3-phosphate (R01470, EC 3.1.4.46). Catalysed by glycerophosphoryl diester phosphodiesterase: BZG29_02345, BZG29_22300, BZG29_07125.
- Phosphatidylethanolamine => 2-Acyl-sn-glycero-3-phosphoethanolamine. Phosphatidylethanolamine + H2O <=> 2-Acyl-sn-glycero-3-phosphoethanolamine + Fatty acid (R02054, EC 3.1.1.32). Catalysed by phospholipase A1/A2: BZG29_15785.
- Phosphatidylglycerol => 1,2-Diacyl-sn-glycerol + 1,2-Diacyl-sn-glycerol. Phosphatidylglycerol + H2O <=> 1,2-Diacyl-sn-glycerol + sn-Glycerol 3-phosphate (R02027, EC 3.1.4.3). Catalysed by phospholipase C: BZG29_07320.
- CDP-diacylglycerol + Phosphatidylglycerol => Cardiolipin. Phosphatidylglycerol + CDP-diacylglycerol <=> Cardiolipin + CMP (R02030, EC 2.7.8.41). Catalysed by cardiolipin synthase (CMP-forming): BZG29_19870.
- Phosphatidylglycerol => Cardiolipin. 2 Phosphatidylglycerol <=> Cardiolipin + Glycerol (R07390, EC 2.7.8.-). Catalysed by cardiolipin synthase A/B: BZG29_03760, BZG29_09355.
- Phosphatidylglycerol => Cardiolipin. Phosphatidylglycerol + Phosphatidylethanolamine <=> Cardiolipin + Ethanolamine (R11062, EC 2.7.8.-). Catalysed by cardiolipin synthase C: BZG29_07725, BZG29_10460.

## Other genes on the map
- BZG29_04660: alpha/beta hydrolase [K01048; EC 3.1.1.5]

## Modules complete in this genome
- Phosphatidylethanolamine (PE) biosynthesis, PA => PS => PE (M00093)
